Transport, Inner Membrane in an organism or community that the file does not name (part 2 of 2)
Subsystem of 1018 (emmaatlls/git_repository_emma), a genome-scale metabolic model of an organism or community that the file does not name. It holds 251 reactions and 232 genes.
The model file names no subsystems; reactions are grouped by the subsystem or pathway that their identifiers have in BiGG, VMH, KEGG or MetaCyc, so a group may be only a fragment of its pathway.

134. Nitrate transport in via proton symport (periplasm) (NO3t2pp)
   H+ [periplasm] + Nitrate [periplasm] => H+ [cytosol] + Nitrate [cytosol]
   Genes: ALHEKM_02687

135. Oxaloacetate transport via proton symport 2 H  periplasm (OAAt2_2pp)
   2 H+ [periplasm] + Oxaloacetate [periplasm] => 2 H+ [cytosol] + Oxaloacetate [cytosol]
   Genes: ALHEKM_02903

136. Ornithine transport via ABC system (periplasm) (ORNabcpp), EC 3.6.3.21
   ATP [cytosol] + H2O [cytosol] + Ornithine [periplasm] => ADP [cytosol] + H+ [cytosol] + Ornithine [cytosol] + Phosphate [cytosol]
   Genes: ALHEKM_02578 or ALHEKM_07320 or (ALHEKM_07109 and ALHEKM_07320) or (ALHEKM_07108 and ALHEKM_07109 and ALHEKM_07320) or (ALHEKM_02578 and ALHEKM_07107 and ALHEKM_07108 and ALHEKM_07109)

137. Orotate transport via proton symport (2 H) (periplasm) (OROTt2_2pp)
   2 H+ [periplasm] + Orotate [periplasm] => 2 H+ [cytosol] + Orotate [cytosol]
   Genes: ALHEKM_02903 or ALHEKM_04753

138. Oxalate:Formate antiporter (periplasm) (OXFOt4pp)
   Formate [cytosol] + Oxalate [periplasm] <=> Formate [periplasm] + Oxalate [cytosol]
   Genes: ALHEKM_03628

139. Phosphatidate transport via ABC system (n-C12:0, periplasm) (PA120abcpp)
   ATP [cytosol] + H2O [cytosol] + 1,2-didodecanoyl-sn-glycerol 3-phosphate [cytosol] => ADP [cytosol] + H+ [cytosol] + 1,2-didodecanoyl-sn-glycerol 3-phosphate [periplasm] + Phosphate [cytosol]
   Genes: ALHEKM_03451 or ALHEKM_05260

140. Phosphatidate transport via ABC system (n-C14:0, periplasm) (PA140abcpp)
   ATP [cytosol] + H2O [cytosol] + 1,2-ditetradecanoyl-sn-glycerol 3-phosphate [cytosol] => ADP [cytosol] + H+ [cytosol] + 1,2-ditetradecanoyl-sn-glycerol 3-phosphate [periplasm] + Phosphate [cytosol]
   Genes: ALHEKM_03451 or ALHEKM_05260

141. Phosphatidate transport via ABC system (n-C14:1, periplasm) (PA141abcpp)
   ATP [cytosol] + H2O [cytosol] + 1,2-ditetradec-7-enoyl-sn-glycerol 3-phosphate [cytosol] => ADP [cytosol] + H+ [cytosol] + 1,2-ditetradec-7-enoyl-sn-glycerol 3-phosphate [periplasm] + Phosphate [cytosol]
   Genes: ALHEKM_03451 or ALHEKM_05260

142. Phosphatidate transport via ABC system (n-C16:0, periplasm) (PA160abcpp)
   ATP [cytosol] + H2O [cytosol] + 1,2-dihexadecanoyl-sn-glycerol 3-phosphate [cytosol] => ADP [cytosol] + H+ [cytosol] + 1,2-dihexadecanoyl-sn-glycerol 3-phosphate [periplasm] + Phosphate [cytosol]
   Genes: ALHEKM_03451 or ALHEKM_05260

143. Phosphatidate transport via ABC system (n-C16:1, periplasm) (PA161abcpp)
   ATP [cytosol] + H2O [cytosol] + 1,2-dihexadec-9-enoyl-sn-glycerol 3-phosphate [cytosol] => ADP [cytosol] + H+ [cytosol] + 1,2-dihexadec-9-enoyl-sn-glycerol 3-phosphate [periplasm] + Phosphate [cytosol]
   Genes: ALHEKM_03451 or ALHEKM_05260

144. Phosphatidate transport via ABC system (n-C18:0, periplasm) (PA180abcpp)
   ATP [cytosol] + H2O [cytosol] + 1,2-dioctadecanoyl-sn-glycerol 3-phosphate [cytosol] => ADP [cytosol] + H+ [cytosol] + 1,2-dioctadecanoyl-sn-glycerol 3-phosphate [periplasm] + Phosphate [cytosol]
   Genes: ALHEKM_03451 or ALHEKM_05260

145. Phosphatidate transport via ABC system (n-C18:1, periplasm) (PA181abcpp)
   ATP [cytosol] + H2O [cytosol] + 1,2-dioctadec-11-enoyl-sn-glycerol 3-phosphate [cytosol] => ADP [cytosol] + H+ [cytosol] + 1,2-dioctadec-11-enoyl-sn-glycerol 3-phosphate [periplasm] + Phosphate [cytosol]
   Genes: ALHEKM_03451 or ALHEKM_05260

146. Phenylacetic acid transport via sodium symport MSF (PACt3)
   Sodium [periplasm] + Phenylacetic acid [periplasm] <=> Sodium [cytosol] + Phenylacetic acid [cytosol]
   Genes: ALHEKM_00721

147. Phosphatidylethanolamine transport via ABC system (n-C12:0, periplasm) (PE120abcpp)
   ATP [cytosol] + H2O [cytosol] + Phosphatidylethanolamine (didodecanoyl, n-C12:0) [cytosol] => ADP [cytosol] + H+ [cytosol] + Phosphatidylethanolamine (didodecanoyl, n-C12:0) [periplasm] + Phosphate [cytosol]
   Genes: ALHEKM_03451 or ALHEKM_05260

148. Phosphatidylethanolamine transport via ABC system (n-C14:0, periplasm) (PE140abcpp)
   ATP [cytosol] + H2O [cytosol] + Phosphatidylethanolamine (ditetradecanoyl, n-C14:0) [cytosol] => ADP [cytosol] + H+ [cytosol] + Phosphatidylethanolamine (ditetradecanoyl, n-C14:0) [periplasm] + Phosphate [cytosol]
   Genes: ALHEKM_03451 or ALHEKM_05260

149. Phosphatidylethanolamine transport via ABC system (n-C14:1, periplasm) (PE141abcpp)
   ATP [cytosol] + H2O [cytosol] + Phosphatidylethanolamine (ditetradec-7-enoyl, n-C14:1) [cytosol] => ADP [cytosol] + H+ [cytosol] + Phosphatidylethanolamine (ditetradec-7-enoyl, n-C14:1) [periplasm] + Phosphate [cytosol]
   Genes: ALHEKM_03451 or ALHEKM_05260

150. Phosphatidylethanolamine transport via ABC system (n-C16:0, periplasm) (PE160abcpp)
   ATP [cytosol] + H2O [cytosol] + Phosphatidylethanolamine (dihexadecanoyl, n-C16:0) [cytosol] => ADP [cytosol] + H+ [cytosol] + Phosphatidylethanolamine (dihexadecanoyl, n-C16:0) [periplasm] + Phosphate [cytosol]
   Genes: ALHEKM_03451 or ALHEKM_05260

151. Phosphatidylethanolamine transport via ABC system (n-C16:1, periplasm) (PE161abcpp)
   ATP [cytosol] + H2O [cytosol] + Phosphatidylethanolamine (dihexadec-9enoyl, n-C16:1) [cytosol] => ADP [cytosol] + H+ [cytosol] + Phosphatidylethanolamine (dihexadec-9enoyl, n-C16:1) [periplasm] + Phosphate [cytosol]
   Genes: ALHEKM_03451 or ALHEKM_05260

152. Phosphatidylethanolamine transport via ABC system (n-C18:0, periplasm) (PE180abcpp)
   ATP [cytosol] + H2O [cytosol] + Phosphatidylethanolamine (dioctadecanoyl, n-C18:0) [cytosol] => ADP [cytosol] + H+ [cytosol] + Phosphatidylethanolamine (dioctadecanoyl, n-C18:0) [periplasm] + Phosphate [cytosol]
   Genes: ALHEKM_03451 or ALHEKM_05260

153. Phosphatidylethanolamine transport via ABC system (n-C18:1, periplasm) (PE181abcpp)
   ATP [cytosol] + H2O [cytosol] + Phosphatidylethanolamine (dioctadec-11-enoyl, n-C18:1) [cytosol] => ADP [cytosol] + H+ [cytosol] + Phosphatidylethanolamine (dioctadec-11-enoyl, n-C18:1) [periplasm] + Phosphate [cytosol]
   Genes: ALHEKM_03451 or ALHEKM_05260

154. Phosphatidylglycerol transport via ABC system (n-C12:0, periplasm) (PG120abcpp)
   ATP [cytosol] + H2O [cytosol] + Phosphatidylglycerol (didodecanoyl, n-C12:0) [cytosol] => ADP [cytosol] + H+ [cytosol] + Phosphatidylglycerol (didodecanoyl, n-C12:0) [periplasm] + Phosphate [cytosol]
   Genes: ALHEKM_03451 or ALHEKM_05260

155. Phosphatidylglycerol transport via ABC system (n-C14:0, periplasm) (PG140abcpp)
   ATP [cytosol] + H2O [cytosol] + Phosphatidylglycerol (ditetradecanoyl, n-C14:0) [cytosol] => ADP [cytosol] + H+ [cytosol] + Phosphatidylglycerol (ditetradecanoyl, n-C14:0) [periplasm] + Phosphate [cytosol]
   Genes: ALHEKM_03451 or ALHEKM_05260

156. Phosphatidylglycerol transport via ABC system (n-C14:1, periplasm) (PG141abcpp)
   ATP [cytosol] + H2O [cytosol] + Phosphatidylglycerol (ditetradec-7-enoyl, n-C14:1) [cytosol] => ADP [cytosol] + H+ [cytosol] + Phosphatidylglycerol (ditetradec-7-enoyl, n-C14:1) [periplasm] + Phosphate [cytosol]
   Genes: ALHEKM_03451 or ALHEKM_05260

157. Phosphatidylglycerol transport via ABC system (n-C16:0, periplasm) (PG160abcpp)
   ATP [cytosol] + H2O [cytosol] + Phosphatidylglycerol (dihexadecanoyl, n-C16:0) [cytosol] => ADP [cytosol] + H+ [cytosol] + Phosphatidylglycerol (dihexadecanoyl, n-C16:0) [periplasm] + Phosphate [cytosol]
   Genes: ALHEKM_03451 or ALHEKM_05260

158. Phosphatidylglycerol transport via ABC system (n-C16:1, periplasm) (PG161abcpp)
   ATP [cytosol] + H2O [cytosol] + Phosphatidylglycerol (dihexadec-9-enoyl, n-C16:1) [cytosol] => ADP [cytosol] + H+ [cytosol] + Phosphatidylglycerol (dihexadec-9-enoyl, n-C16:1) [periplasm] + Phosphate [cytosol]
   Genes: ALHEKM_03451 or ALHEKM_05260

159. Phosphatidylglycerol transport via ABC system (n-C18:0, periplasm) (PG180abcpp)
   ATP [cytosol] + H2O [cytosol] + Phosphatidylglycerol (dioctadecanoyl, n-C18:0) [cytosol] => ADP [cytosol] + H+ [cytosol] + Phosphatidylglycerol (dioctadecanoyl, n-C18:0) [periplasm] + Phosphate [cytosol]
   Genes: ALHEKM_03451 or ALHEKM_05260

160. Phosphatidylglycerol transport via ABC system (n-C18:1, periplasm) (PG181abcpp)
   ATP [cytosol] + H2O [cytosol] + Phosphatidylglycerol (dioctadec-11-enoyl, n-C18:1) [cytosol] => ADP [cytosol] + H+ [cytosol] + Phosphatidylglycerol (dioctadec-11-enoyl, n-C18:1) [periplasm] + Phosphate [cytosol]
   Genes: ALHEKM_03451 or ALHEKM_05260

161. Phosphatidylglycerophosphate transport via ABC system (n-C12:0, periplasm) (PGP120abcpp)
   ATP [cytosol] + H2O [cytosol] + Phosphatidylglycerophosphate (didodecanoyl, n-C12:0) [cytosol] => ADP [cytosol] + H+ [cytosol] + Phosphatidylglycerophosphate (didodecanoyl, n-C12:0) [periplasm] + Phosphate [cytosol]
   Genes: ALHEKM_03451 or ALHEKM_05260

162. Phosphatidylglycerophosphate transport via ABC system (n-C14:0, periplasm) (PGP140abcpp)
   ATP [cytosol] + H2O [cytosol] + Phosphatidylglycerophosphate (ditetradecanoyl, n-C14:0) [cytosol] => ADP [cytosol] + H+ [cytosol] + Phosphatidylglycerophosphate (ditetradecanoyl, n-C14:0) [periplasm] + Phosphate [cytosol]
   Genes: ALHEKM_03451 or ALHEKM_05260

163. Phosphatidylglycerophosphate transport via ABC system (n-C14:1, periplasm) (PGP141abcpp)
   ATP [cytosol] + H2O [cytosol] + Phosphatidylglycerophosphate (ditetradec-7-enoyl, n-C14:1) [cytosol] => ADP [cytosol] + H+ [cytosol] + Phosphatidylglycerophosphate (ditetradec-7-enoyl, n-C14:1) [periplasm] + Phosphate [cytosol]
   Genes: ALHEKM_03451 or ALHEKM_05260

164. Phosphatidylglycerophosphate transport via ABC system (n-C16:0, periplasm) (PGP160abcpp)
   ATP [cytosol] + H2O [cytosol] + Phosphatidylglycerophosphate (dihexadecanoyl, n-C16:0) [cytosol] => ADP [cytosol] + H+ [cytosol] + Phosphatidylglycerophosphate (dihexadecanoyl, n-C16:0) [periplasm] + Phosphate [cytosol]
   Genes: ALHEKM_03451 or ALHEKM_05260

165. Phosphatidylglycerophosphate transport via ABC system (n-C16:1, periplasm) (PGP161abcpp)
   ATP [cytosol] + H2O [cytosol] + Phosphatidylglycerophosphate (dihexadec-9-enoyl, n-C16:1) [cytosol] => ADP [cytosol] + H+ [cytosol] + Phosphatidylglycerophosphate (dihexadec-9-enoyl, n-C16:1) [periplasm] + Phosphate [cytosol]
   Genes: ALHEKM_03451 or ALHEKM_05260

166. Phosphatidylglycerophosphate transport via ABC system (n-C18:0, periplasm) (PGP180abcpp)
   ATP [cytosol] + H2O [cytosol] + Phosphatidylglycerophosphate (dioctadecanoyl, n-C18:0) [cytosol] => ADP [cytosol] + H+ [cytosol] + Phosphatidylglycerophosphate (dioctadecanoyl, n-C18:0) [periplasm] + Phosphate [cytosol]
   Genes: ALHEKM_03451 or ALHEKM_05260

167. Phosphatidylglycerophosphate transport via ABC system (n-C18:1, periplasm) (PGP181abcpp)
   ATP [cytosol] + H2O [cytosol] + Phosphatidylglycerophosphate (dioctadec-11-enoyl, n-C18:1) [cytosol] => ADP [cytosol] + H+ [cytosol] + Phosphatidylglycerophosphate (dioctadec-11-enoyl, n-C18:1) [periplasm] + Phosphate [cytosol]
   Genes: ALHEKM_03451 or ALHEKM_05260

168. Phosphate transport in via three Na+ symporter (periplasm) (PIt7ipp)
   3 Sodium [periplasm] + Phosphate [periplasm] => 3 Sodium [cytosol] + Phosphate [cytosol]
   Genes: ALHEKM_01988

169. Inorganic diphosphatase (one proton translocation) (periplasm) (PPA_1pp), EC 3.6.1.1
   H2O [cytosol] + Diphosphate [cytosol] => H+ [periplasm] + 2 Phosphate [cytosol]
   Genes: ALHEKM_03814

170. H+/Propionate symporter (periplasm) (PPAt2pp)
   H+ [periplasm] + Propionate (n-C3:0) [periplasm] => H+ [cytosol] + Propionate (n-C3:0) [cytosol]
   Genes: ALHEKM_02365

171. Na+/Propionate symporter (periplasm) (PPAt4pp)
   Sodium [periplasm] + Propionate (n-C3:0) [periplasm] => Sodium [cytosol] + Propionate (n-C3:0) [cytosol]
   Genes: ALHEKM_02365

172. Propanol transport in via proton symport (periplasm) (PPOHt2pp)
   H+ [periplasm] + 1-Propanol [periplasm] => H+ [cytosol] + 1-Propanol [cytosol]

173. 3-phenylpropionate transport via proton symport, reversible (periplasm) (PPPNt2rpp)
   H+ [periplasm] + Phenylpropanoate [periplasm] => H+ [cytosol] + Phenylpropanoate [cytosol]
   Genes: ALHEKM_02869

174. L-Prolinylglycine (Pro-Gly) transport via ABC system (periplasm) (PROGLYabcpp)
   ATP [cytosol] + H2O [cytosol] + L-Prolinylglycine [periplasm] => ADP [cytosol] + H+ [cytosol] + Phosphate [cytosol] + L-Prolinylglycine [cytosol]
   Genes: (ALHEKM_01884 and ALHEKM_05230 and ALHEKM_05231 and ALHEKM_07160) or (ALHEKM_05229 and ALHEKM_05230 and ALHEKM_06619 and ALHEKM_07159) or (ALHEKM_01884 and ALHEKM_01953 and ALHEKM_05230 and ALHEKM_05231 and ALHEKM_05235) or (ALHEKM_01884 and ALHEKM_05101 and ALHEKM_05230 and ALHEKM_05231 and ALHEKM_07159) or (ALHEKM_01884 and ALHEKM_05230 and ALHEKM_05231 and ALHEKM_06617 and ALHEKM_07159) or (ALHEKM_01884 and ALHEKM_05230 and ALHEKM_05231 and ALHEKM_07159 and ALHEKM_07160) or (ALHEKM_05229 and ALHEKM_05230 and ALHEKM_05552 and ALHEKM_06619 and ALHEKM_07159)

175. L-proline transport via ABC system (periplasm) (PROabcpp)
   ATP [cytosol] + H2O [cytosol] + L-Proline [periplasm] => ADP [cytosol] + H+ [cytosol] + Phosphate [cytosol] + L-Proline [cytosol]
   Genes: ALHEKM_02920 or ALHEKM_06953 or (ALHEKM_01461 and ALHEKM_02884 and ALHEKM_07007) or (ALHEKM_00958 and ALHEKM_00959 and ALHEKM_00960 and ALHEKM_00961)

176. L-proline reversible transport via proton symport (periplasm) (PROt2rpp)
   H+ [periplasm] + L-Proline [periplasm] => H+ [cytosol] + L-Proline [cytosol]
   Genes: ALHEKM_01656

177. Putrescine transport via ABC system (periplasm) (PTRCabcpp), EC 3.6.3.31
   ATP [cytosol] + H2O [cytosol] + Putrescine [periplasm] => ADP [cytosol] + H+ [cytosol] + Phosphate [cytosol] + Putrescine [cytosol]
   Genes: ALHEKM_06747 or (ALHEKM_01991 and ALHEKM_06944) or (ALHEKM_02390 and ALHEKM_02391) or (ALHEKM_06944 and ALHEKM_07050) or (ALHEKM_06944 and ALHEKM_07052) or (ALHEKM_01991 and ALHEKM_06549 and ALHEKM_06944) or (ALHEKM_01991 and ALHEKM_06944 and ALHEKM_07052) or (ALHEKM_02390 and ALHEKM_02391 and ALHEKM_02393) or (ALHEKM_02390 and ALHEKM_02391 and ALHEKM_02392 and ALHEKM_02393) or (ALHEKM_02962 and ALHEKM_02963 and ALHEKM_02964 and ALHEKM_06747)

178. Pyruvate reversible transport via proton symport (periplasm) (PYRt2rpp)
   H+ [periplasm] + Pyruvate [periplasm] => H+ [cytosol] + Pyruvate [cytosol]
   Genes: ALHEKM_02365

179. Pyruvate transport via sodium symport (PYRt4pp)
   Sodium [periplasm] + Pyruvate [periplasm] => Sodium [cytosol] + Pyruvate [cytosol]
   Genes: ALHEKM_02365

180. P methyltoluene passive diffusion (P_XYLtpp)
   P-methyltoluene [periplasm] => P-methyltoluene [cytosol]

181. Quinate transport (periplasm) (QUIN2tpp)
   Quinate [periplasm] <=> Quinate [cytosol]

182. Quinateproton symport transport (QUINtpp)
   H+ [periplasm] + Quinate [periplasm] => H+ [cytosol] + Quinate [cytosol]
   Genes: ALHEKM_02877

183. R 3 Hydroxyphenyl acid transport diffusion C100   periplasm (RHAP100tpp)
   3 Hydroxy 10 phenyldecanoic acid [periplasm] <=> 3 Hydroxy 10 phenyldecanoic acid [cytosol]

184. R 3 Hydroxyphenyl acid transport diffusion C80   periplasm (RHAP80tpp)
   3 Hydroxy 8 phenyloctanoic acid [periplasm] <=> 3 Hydroxy 8 phenyloctanoic acid [cytosol]

185. R 3 Hydroxyphenyl acid transport diffusion C90   periplasm (RHAP90tpp)
   3 Hydroxy 9 phenylnonanoic acid [periplasm] <=> 3 Hydroxy 9 phenylnonanoic acid [cytosol]

186. D-ribose transport via ABC system (periplasm) (RIBabcpp), EC 3.6.3.17
   ATP [cytosol] + H2O [cytosol] + D-Ribose [periplasm] => ADP [cytosol] + H+ [cytosol] + Phosphate [cytosol] + D-Ribose [cytosol]
   Genes: ALHEKM_04611 or ALHEKM_05272 or (ALHEKM_02874 and ALHEKM_02875 and ALHEKM_05912) or (ALHEKM_02874 and ALHEKM_07035 and ALHEKM_07037) or (ALHEKM_05268 and ALHEKM_05269 and ALHEKM_05270) or (ALHEKM_05268 and ALHEKM_05269 and ALHEKM_05274) or (ALHEKM_05269 and ALHEKM_05270 and ALHEKM_05274) or (ALHEKM_05268 and ALHEKM_05269 and ALHEKM_05270 and ALHEKM_05274)

187. Salmochelin S4 transport via ABC system periplasm (SALCHS4abcpp)
   ATP [cytosol] + H2O [cytosol] + Salmochelin-S4 [cytosol] => ADP [cytosol] + H+ [cytosol] + Phosphate [cytosol] + Salmochelin-S4 [periplasm]
   Genes: ALHEKM_01383

188. L-serine export via facilitated transport (SERtpp)
   L-Serine [cytosol] => L-Serine [periplasm]
   Genes: ALHEKM_06663

189. Shikimate transport in via proton symport (periplasm) (SKMt2pp)
   H+ [periplasm] + Shikimate [periplasm] => H+ [cytosol] + Shikimate [cytosol]
   Genes: ALHEKM_00966 or ALHEKM_02298 or ALHEKM_02877

190. Sulfite transport via ABC system (periplasm) (SO3abcpp)
   ATP [cytosol] + H2O [cytosol] + Sulfite [periplasm] => ADP [cytosol] + H+ [cytosol] + Phosphate [cytosol] + Sulfite [cytosol]
   Genes: ALHEKM_01990 or (ALHEKM_01990 and ALHEKM_03719) or (ALHEKM_03716 and ALHEKM_03717 and ALHEKM_03718 and ALHEKM_03735)

191. Spermidine transport via ABC system (periplasm) (SPMDabcpp), EC 3.6.3.31
   ATP [cytosol] + H2O [cytosol] + Spermidine [periplasm] => ADP [cytosol] + H+ [cytosol] + Phosphate [cytosol] + Spermidine [cytosol]
   Genes: (ALHEKM_02390 and ALHEKM_02391) or (ALHEKM_06944 and ALHEKM_07052) or (ALHEKM_02390 and ALHEKM_02391 and ALHEKM_02393) or (ALHEKM_02390 and ALHEKM_02391 and ALHEKM_02392 and ALHEKM_02393) or (ALHEKM_02962 and ALHEKM_02963 and ALHEKM_02964 and ALHEKM_06747)

192. Succinate transport via diffusion in (periplasm) (SUCCt1pp)
   Succinate [periplasm] <=> Succinate [cytosol]

193. Succinate transport via proton symport (2 H) (periplasm) (SUCCt2_2pp)
   2 H+ [periplasm] + Succinate [periplasm] => 2 H+ [cytosol] + Succinate [cytosol]
   Genes: ALHEKM_02903 or ALHEKM_04753

194. Sucrose transport via PEP:Pyr  (periplasm) (SUCptspp)
   Phosphoenolpyruvate [cytosol] + Sucrose [periplasm] => Pyruvate [cytosol] + Sucrose 6-phosphate [cytosol]
   Genes: ALHEKM_06999 or (ALHEKM_06999 and ALHEKM_07000)

195. Sulfoacetate transport via ABC system (periplasm) (SULFACabcpp)
   ATP [cytosol] + H2O [cytosol] + Sulfoacetate [periplasm] => ADP [cytosol] + H+ [cytosol] + Phosphate [cytosol] + Sulfoacetate [cytosol]
   Genes: ALHEKM_03731 or (ALHEKM_01211 and ALHEKM_06808) or (ALHEKM_01243 and ALHEKM_01244) or (ALHEKM_01250 and ALHEKM_03731) or (ALHEKM_01249 and ALHEKM_01250 and ALHEKM_03731) or (ALHEKM_01249 and ALHEKM_03727 and ALHEKM_03731) or (ALHEKM_01249 and ALHEKM_03727 and ALHEKM_03733) or (ALHEKM_02290 and ALHEKM_02291 and ALHEKM_02292)

196. Taurine transport via ABC system (periplasm) (TAURabcpp), EC 3.6.3.36
   ATP [cytosol] + H2O [cytosol] + Taurine [periplasm] => ADP [cytosol] + H+ [cytosol] + Phosphate [cytosol] + Taurine [cytosol]
   Genes: (ALHEKM_01211 and ALHEKM_06808) or (ALHEKM_02291 and ALHEKM_07139) or (ALHEKM_01209 and ALHEKM_02291 and ALHEKM_02292) or (ALHEKM_01249 and ALHEKM_03727 and ALHEKM_03733) or (ALHEKM_02290 and ALHEKM_02291 and ALHEKM_02292) or (ALHEKM_02291 and ALHEKM_02292 and ALHEKM_07139)

197. Thiocyanate transport via diffusion  periplasm to periplasm (TCYNTtpp)
   Thiocyanate [periplasm] <=> Thiocyanate [cytosol]
   Genes: none (spontaneous)

198. Trinitrotoluene transport via diffusion  periplasm to cytosol  irreversible (TNTtpp)
   2 4 6 Trinitrotoluene [periplasm] => 2 4 6 Trinitrotoluene [cytosol]

199. Toluene transport in via proton symport (TOLt2pp)
   H+ [periplasm] + Toluene [periplasm] => H+ [cytosol] + Toluene [cytosol]

200. Trehalose transport via PEP:Pyr PTS (periplasm) (TREptspp), EC 2.7.1.69
   Phosphoenolpyruvate [cytosol] + Trehalose [periplasm] => Pyruvate [cytosol] + Alpha,alpha'-Trehalose 6-phosphate [cytosol]
   Genes: ALHEKM_06999 or (ALHEKM_06999 and ALHEKM_07000)

201. Tetracycline transport (TTRCYCt2pp)
   H+ [periplasm] + Tetracycline [periplasm] => H+ [cytosol] + Tetracycline [cytosol]

202. Uracil transport in via proton symport (periplasm) (URAt2pp)
   H+ [periplasm] + Uracil [periplasm] => H+ [cytosol] + Uracil [cytosol]
   Genes: ALHEKM_06592

203. D-xylose transport via ABC system (periplasm) (XYLabcpp)
   ATP [cytosol] + H2O [cytosol] + D-Xylose [periplasm] => ADP [cytosol] + H+ [cytosol] + Phosphate [cytosol] + D-Xylose [cytosol]
   Genes: ALHEKM_05271 and ALHEKM_05272 and ALHEKM_07307

204. Zinc transport out via antiport (periplasm) (ZN2t4pp)
   H+ [periplasm] + Potassium [periplasm] + Zinc [cytosol] => H+ [cytosol] + Potassium [cytosol] + Zinc [periplasm]
   Genes: ALHEKM_01700 or ALHEKM_03177 or (ALHEKM_04671 and ALHEKM_05302)

205. 4-hydroxybenzoate transport out via antiporter (4HBZt3pp)
   4-Hydroxybenzoate [cytosol] + H+ [periplasm] => 4-Hydroxybenzoate [periplasm] + H+ [cytosol]
   Genes: ALHEKM_00400 and ALHEKM_00402

206. UHBZ1t LPAREN pp RPAREN (UHBZ1t_pp)
   4-Hydroxybenzoate [periplasm] + H+ [periplasm] => 4-Hydroxybenzoate [cytosol] + H+ [cytosol]
   Genes: ALHEKM_02961

207. Autoinducer-2 ABC transporter (AI2abcpp)
   ATP [cytosol] + H2O [cytosol] + (2R,4S)-2-methyl-2,3,3,4-tetrahydroxytetrahydrofuran [periplasm] => ADP [cytosol] + H+ [cytosol] + (2R,4S)-2-methyl-2,3,3,4-tetrahydroxytetrahydrofuran [cytosol] + Phosphate [cytosol]
   Genes: ALHEKM_03415

208. Quorum signal AI-2 exporter (AI2tpp)
   (2R,4S)-2-methyl-2,3,3,4-tetrahydroxytetrahydrofuran [cytosol] => (2R,4S)-2-methyl-2,3,3,4-tetrahydroxytetrahydrofuran [periplasm]
   Genes: ALHEKM_02118

209. L-arabinose transport via ABC system (periplasm) (ARBabcpp), EC 3.6.3.17
   L-Arabinose [periplasm] + ATP [cytosol] + H2O [cytosol] => ADP [cytosol] + L-Arabinose [cytosol] + H+ [cytosol] + Phosphate [cytosol]
   Genes: ALHEKM_04611

210. L-arabinose transport via proton antiport (periplasm) (ARBt3ipp)
   L-Arabinose [cytosol] + H+ [periplasm] => L-Arabinose [periplasm] + H+ [cytosol]
   Genes: ALHEKM_03386 or ALHEKM_03645 or ALHEKM_06733

211. Choline transport via ABC system (periplasm) (CHLabcpp)
   ATP [cytosol] + Choline [periplasm] + H2O [cytosol] => ADP [cytosol] + Choline [cytosol] + H+ [cytosol] + Phosphate [cytosol]
   Genes: ALHEKM_02920 or ALHEKM_05093

212. Choline transport via proton antiport (periplasm) (CHLt3pp)
   Choline [cytosol] + H+ [periplasm] => Choline [periplasm] + H+ [cytosol]
   Genes: ALHEKM_06363

213. D-carnitine outward transport (H+ antiport) (CRNDt2rpp)
   D-Carnitine [periplasm] + H+ [periplasm] => D-Carnitine [cytosol] + H+ [cytosol]
   Genes: ALHEKM_01656

214. L-carnitine/D-carnitine antiporter (periplasm) (CRNt8pp)
   D-Carnitine [cytosol] + L-Carnitine [periplasm] => D-Carnitine [periplasm] + L-Carnitine [cytosol]

215. Chromate transport via ABC system (periplasm) (CRO4abcpp)
   ATP [cytosol] + Chromate [periplasm] + H2O [cytosol] => ADP [cytosol] + Chromate [cytosol] + H+ [cytosol] + Phosphate [cytosol]
   Genes: ALHEKM_01990 or (ALHEKM_01990 and ALHEKM_03719) or (ALHEKM_03716 and ALHEKM_03717 and ALHEKM_03718 and ALHEKM_03735)

216. Chromate transport out via proton antiport (cytoplasm to periplasm) (CRO4t3pp)
   Chromate [cytosol] + H+ [periplasm] => Chromate [periplasm] + H+ [cytosol]
   Genes: ALHEKM_05991 or (ALHEKM_04023 and ALHEKM_04024)

217. L-cysteine export via ABC system (cytoplasm to periplasm) (CYSabc2pp), EC 3.6.3.21
   ATP [cytosol] + L-Cysteine [cytosol] + H2O [cytosol] => ADP [cytosol] + L-Cysteine [periplasm] + H+ [cytosol] + Phosphate [cytosol]
   Genes: ALHEKM_02857 or (ALHEKM_02856 and ALHEKM_02857)

218. L-cysteine uptake via ABC system (periplasm) (CYSabcpp), EC 3.6.3.21
   ATP [cytosol] + L-Cysteine [periplasm] + H2O [cytosol] => ADP [cytosol] + L-Cysteine [cytosol] + H+ [cytosol] + Phosphate [cytosol]
   Genes: (ALHEKM_02811 and ALHEKM_04600 and ALHEKM_06815) or (ALHEKM_02812 and ALHEKM_04600 and ALHEKM_04808)

219. L-cysteine export via facilitated transport (CYStpp)
   L-Cysteine [cytosol] => L-Cysteine [periplasm]
   Genes: ALHEKM_01585 or ALHEKM_06448 or ALHEKM_06663

220. D-arabinose transport via ABC system (periplasm) (DARBabcpp)
   D Arabinose [periplasm] + ATP [cytosol] + H2O [cytosol] => ADP [cytosol] + D Arabinose [cytosol] + H+ [cytosol] + Phosphate [cytosol]
   Genes: ALHEKM_04611

221. D-arabinose transport via proton antiport (periplasm) (DARBt3ipp)
   D Arabinose [cytosol] + H+ [periplasm] => D Arabinose [periplasm] + H+ [cytosol]
   Genes: ALHEKM_03386 or ALHEKM_03645

222. Iron (II) transport via ABC system (GTP) (periplasm) (FE2Gabcpp)
   Fe2+ [periplasm] + GTP [cytosol] + H2O [cytosol] => Fe2+ [cytosol] + GDP [cytosol] + H+ [cytosol] + Phosphate [cytosol]
   Genes: ALHEKM_01715 or ALHEKM_02161

223. Iron(II) transport out via antiport (periplasm) (FE2t4pp)
   Fe2+ [cytosol] + H+ [periplasm] + Potassium [periplasm] => Fe2+ [periplasm] + H+ [cytosol] + Potassium [cytosol]
   Genes: ALHEKM_03177 or (ALHEKM_04671 and ALHEKM_05302)

224. Glycine betaine transport via ABC system (periplasm) (GLYBabcpp)
   ATP [cytosol] + Glycine betaine [periplasm] + H2O [cytosol] => ADP [cytosol] + Glycine betaine [cytosol] + H+ [cytosol] + Phosphate [cytosol]
   Genes: ALHEKM_02920 or ALHEKM_05093

225. Glycine betaine transport via proton antiport (periplasm) (GLYBt3pp)
   Glycine betaine [cytosol] + H+ [periplasm] => Glycine betaine [periplasm] + H+ [cytosol]
   Genes: ALHEKM_06363

226. Glycine betaine transport via proton symport (periplasm) (GLYBt2pp)
   Glycine betaine [periplasm] + H+ [periplasm] => Glycine betaine [cytosol] + H+ [cytosol]
   Genes: ALHEKM_01656

227. Glutathione export via ABC system (cytoplasm to periplasm) (GTHRDabc2pp)
   ATP [cytosol] + Reduced glutathione [cytosol] + H2O [cytosol] => ADP [cytosol] + Reduced glutathione [periplasm] + H+ [cytosol] + Phosphate [cytosol]
   Genes: ALHEKM_02857 or (ALHEKM_02856 and ALHEKM_02857)

228. Reduced glutathione via ABC system (periplasm) (GTHRDabcpp)
   ATP [cytosol] + Reduced glutathione [periplasm] + H2O [cytosol] => ADP [cytosol] + Reduced glutathione [cytosol] + H+ [cytosol] + Phosphate [cytosol]
   Genes: ALHEKM_01799 and ALHEKM_01800 and ALHEKM_01801 and ALHEKM_01802

229. L-isoleucine transport via ABC system (periplasm) (ILEabcpp)
   ATP [cytosol] + H2O [cytosol] + L-Isoleucine [periplasm] => ADP [cytosol] + H+ [cytosol] + L-Isoleucine [cytosol] + Phosphate [cytosol]
   Genes: (ALHEKM_00958 and ALHEKM_00959 and ALHEKM_00960 and ALHEKM_00961) or (ALHEKM_02016 and ALHEKM_02017 and ALHEKM_05312 and ALHEKM_05806) or (ALHEKM_00839 and ALHEKM_00840 and ALHEKM_00841 and ALHEKM_00842 and ALHEKM_00843) or (ALHEKM_02015 and ALHEKM_02016 and ALHEKM_02017 and ALHEKM_03486 and ALHEKM_05312) or (ALHEKM_02015 and ALHEKM_02016 and ALHEKM_02017 and ALHEKM_05312 and ALHEKM_05806) or (ALHEKM_02015 and ALHEKM_02016 and ALHEKM_03486 and ALHEKM_05311 and ALHEKM_05312) or (ALHEKM_02015 and ALHEKM_02016 and ALHEKM_03486 and ALHEKM_05312 and ALHEKM_05864) or (ALHEKM_02015 and ALHEKM_02017 and ALHEKM_02883 and ALHEKM_05312 and ALHEKM_05806)

230. L-isoleucine transport out via proton antiport (periplasm) (ILEt3pp)
   H+ [periplasm] + L-Isoleucine [cytosol] => H+ [cytosol] + L-Isoleucine [periplasm]
   Genes: ALHEKM_01228

231. L-leucine transport via ABC system (periplasm) (LEUabcpp)
   ATP [cytosol] + H2O [cytosol] + L-Leucine [periplasm] => ADP [cytosol] + H+ [cytosol] + L-Leucine [cytosol] + Phosphate [cytosol]
   Genes: (ALHEKM_01461 and ALHEKM_02884 and ALHEKM_07007) or (ALHEKM_00958 and ALHEKM_00959 and ALHEKM_00960 and ALHEKM_00961) or (ALHEKM_02015 and ALHEKM_02016 and ALHEKM_05311 and ALHEKM_05312) or (ALHEKM_02016 and ALHEKM_02017 and ALHEKM_03486 and ALHEKM_05312) or (ALHEKM_02016 and ALHEKM_02017 and ALHEKM_05312 and ALHEKM_05806) or (ALHEKM_00839 and ALHEKM_00840 and ALHEKM_00841 and ALHEKM_00842 and ALHEKM_00843) or (ALHEKM_02015 and ALHEKM_02016 and ALHEKM_02017 and ALHEKM_03486 and ALHEKM_05312) or (ALHEKM_02015 and ALHEKM_02016 and ALHEKM_02017 and ALHEKM_05312 and ALHEKM_05806) or (ALHEKM_02015 and ALHEKM_02016 and ALHEKM_03486 and ALHEKM_05311 and ALHEKM_05312) or (ALHEKM_02015 and ALHEKM_02016 and ALHEKM_03486 and ALHEKM_05312 and ALHEKM_05864) or (ALHEKM_02015 and ALHEKM_02017 and ALHEKM_02883 and ALHEKM_03486 and ALHEKM_05312) or (ALHEKM_02015 and ALHEKM_02017 and ALHEKM_02883 and ALHEKM_05312 and ALHEKM_05806)

232. L-leucine transport out via proton antiport (periplasm) (LEUt3pp)
   H+ [periplasm] + L-Leucine [cytosol] => H+ [cytosol] + L-Leucine [periplasm]
   Genes: ALHEKM_01228 or ALHEKM_06574

233. L-lysine transport via ABC system (periplasm) (LYSabcpp), EC 3.6.3.21
   ATP [cytosol] + H2O [cytosol] + L-Lysine [periplasm] => ADP [cytosol] + H+ [cytosol] + L-Lysine [cytosol] + Phosphate [cytosol]
   Genes: ALHEKM_02578 or ALHEKM_04863 or ALHEKM_07320 or (ALHEKM_06816 and ALHEKM_07320) or (ALHEKM_07109 and ALHEKM_07320) or (ALHEKM_07108 and ALHEKM_07109 and ALHEKM_07320) or (ALHEKM_02578 and ALHEKM_07107 and ALHEKM_07108 and ALHEKM_07109)

234. L-lysine transport out via proton antiport (cytoplasm to periplasm) (LYSt3pp)
   H+ [periplasm] + L-Lysine [cytosol] => H+ [cytosol] + L-Lysine [periplasm]
   Genes: ALHEKM_01581

235. Malate transport via proton symport (2 H) (periplasm) (MALt2_2pp)
   2 H+ [periplasm] + L-Malate [periplasm] => 2 H+ [cytosol] + L-Malate [cytosol]
   Genes: ALHEKM_02903 or ALHEKM_04753

236. L-malate transport out via proton antiport (periplasm) (MALt3pp)
   H+ [periplasm] + L-Malate [cytosol] => H+ [cytosol] + L-Malate [periplasm]

237. L-methionine transport via ABC system (periplasm) (METabcpp)
   ATP [cytosol] + H2O [cytosol] + L-Methionine [periplasm] => ADP [cytosol] + H+ [cytosol] + L-Methionine [cytosol] + Phosphate [cytosol]
   Genes: ALHEKM_01205 or (ALHEKM_01195 and ALHEKM_01205) or (ALHEKM_01205 and ALHEKM_01206 and ALHEKM_01207) or (ALHEKM_00958 and ALHEKM_00959 and ALHEKM_00960 and ALHEKM_00961)

238. L-methionine tranport out via proton antiport (periplasm) (METt3pp)
   H+ [periplasm] + L-Methionine [cytosol] => H+ [cytosol] + L-Methionine [periplasm]
   Genes: ALHEKM_01228 or ALHEKM_06574

239. Protoheme transport via ABC system  periplasm to cytosol (PHEME2abcpp)
   ATP [cytosol] + H2O [cytosol] + Protoheme [periplasm] => ADP [cytosol] + H+ [cytosol] + Protoheme [cytosol] + Phosphate [cytosol]
   Genes: ALHEKM_03305 and ALHEKM_03306 and ALHEKM_07224

240. Protoheme transport via ABC system (periplasm) (PHEMEabcpp), EC 3.6.3.41
   ATP [cytosol] + H2O [cytosol] + Protoheme [cytosol] => ADP [cytosol] + H+ [cytosol] + Protoheme [periplasm] + Phosphate [cytosol]
   Genes: ALHEKM_03838 or ALHEKM_03839 or (ALHEKM_03835 and ALHEKM_03839) or (ALHEKM_03837 and ALHEKM_03838) or (ALHEKM_03835 and ALHEKM_03836 and ALHEKM_03839)

241. L-phenylalanine reversible transport via proton symport (periplasm) (PHEt2rpp)
   H+ [periplasm] + L-Phenylalanine [periplasm] => H+ [cytosol] + L-Phenylalanine [cytosol]
   Genes: ALHEKM_07013

242. L-phenylalanine transport out (periplasm) (PHEtipp)
   L-Phenylalanine [cytosol] => L-Phenylalanine [periplasm]
   Genes: ALHEKM_07013

243. L-threonine transport via ABC system (periplasm) (THRabcpp)
   ATP [cytosol] + H2O [cytosol] + L-Threonine [periplasm] => ADP [cytosol] + H+ [cytosol] + Phosphate [cytosol] + L-Threonine [cytosol]
   Genes: (ALHEKM_02016 and ALHEKM_02017 and ALHEKM_05312 and ALHEKM_05806) or (ALHEKM_02015 and ALHEKM_02016 and ALHEKM_02017 and ALHEKM_03486 and ALHEKM_05312) or (ALHEKM_02015 and ALHEKM_02016 and ALHEKM_02017 and ALHEKM_05312 and ALHEKM_05806) or (ALHEKM_02015 and ALHEKM_02016 and ALHEKM_03486 and ALHEKM_05311 and ALHEKM_05312) or (ALHEKM_02015 and ALHEKM_02017 and ALHEKM_02883 and ALHEKM_05312 and ALHEKM_05806)

244. L-threonine efflux transport via proton antiport (periplasm) (THRt2pp)
   H+ [periplasm] + L-Threonine [cytosol] => H+ [cytosol] + L-Threonine [periplasm]
   Genes: ALHEKM_01393 or ALHEKM_06663

245. L-tryptophan reversible transport via proton symport (periplasm) (TRPt2rpp)
   H+ [periplasm] + L-Tryptophan [periplasm] => H+ [cytosol] + L-Tryptophan [cytosol]
   Genes: ALHEKM_07013

246. L-tryptophan transport out (periplasm) (TRPtipp)
   L-Tryptophan [cytosol] => L-Tryptophan [periplasm]
   Genes: ALHEKM_07013

247. L-tyrosine reversible transport via proton symport (periplasm) (TYRt2rpp)
   H+ [periplasm] + L-Tyrosine [periplasm] => H+ [cytosol] + L-Tyrosine [cytosol]
   Genes: ALHEKM_07013

248. L-tyrosine transport out (periplasm) (TYRtipp)
   L-Tyrosine [cytosol] => L-Tyrosine [periplasm]
   Genes: ALHEKM_07013

249. L-valine transport via ABC system (periplasm) (VALabcpp)
   ATP [cytosol] + H2O [cytosol] + L-Valine [periplasm] => ADP [cytosol] + H+ [cytosol] + Phosphate [cytosol] + L-Valine [cytosol]
   Genes: (ALHEKM_00958 and ALHEKM_00959 and ALHEKM_00960 and ALHEKM_00961) or (ALHEKM_02016 and ALHEKM_02017 and ALHEKM_05312 and ALHEKM_05806) or (ALHEKM_00839 and ALHEKM_00840 and ALHEKM_00841 and ALHEKM_00842 and ALHEKM_00843) or (ALHEKM_02015 and ALHEKM_02016 and ALHEKM_02017 and ALHEKM_03486 and ALHEKM_05312) or (ALHEKM_02015 and ALHEKM_02016 and ALHEKM_02017 and ALHEKM_05312 and ALHEKM_05806) or (ALHEKM_02015 and ALHEKM_02016 and ALHEKM_03486 and ALHEKM_05311 and ALHEKM_05312) or (ALHEKM_02015 and ALHEKM_02016 and ALHEKM_03486 and ALHEKM_05312 and ALHEKM_05864) or (ALHEKM_02015 and ALHEKM_02017 and ALHEKM_02883 and ALHEKM_05312 and ALHEKM_05806)

250. L-valine transport out via proton antiport (periplasm) (VALt3pp)
   H+ [periplasm] + L-Valine [cytosol] => H+ [cytosol] + L-Valine [periplasm]
   Genes: ALHEKM_01228 or ALHEKM_06132

251. L-valine reversible transport via proton symport (periplasm) (VALt2rpp)
   H+ [periplasm] + L-Valine [periplasm] => H+ [cytosol] + L-Valine [cytosol]
   Genes: ALHEKM_06132